One subsystem of SRR9274896.asm1 (Gibbons-Lab/2021_microbiome_course_data), a genome-scale metabolic model of an organism or community that the file does not name: 21 reactions and 27 genes.
The model file names no subsystems; reactions are grouped by the subsystem or pathway that their identifiers have in BiGG, VMH, KEGG or MetaCyc, so a group may be only a fragment of its pathway.

1. 3-deoxy-D-arabino-heptulosonate 7-phosphate synthetase, EC 2.5.1.54
   D-Erythrose 4-phosphate + H2O + Phosphoenolpyruvate -> 2-Dehydro-3-deoxy-D-arabino-heptonate 7-phosphate + Phosphate  (cytosol)
   Genes: k141_369_4

2. 3-dehydroquinate synthase, EC 4.2.3.4
   2-Dehydro-3-deoxy-D-arabino-heptonate 7-phosphate -> 3-Dehydroquinate + Phosphate  (cytosol)
   Genes: k141_1620_2 or k141_61_1

3. 3-dehydroquinate dehydratase, irreversible, EC 4.2.1.10
   3-Dehydroquinate -> 3-Dehydroshikimate + H2O  (cytosol)
   Genes: k141_406_1 or k141_610_2 or k141_61_1

4. Shikimate dehydrogenase, EC 1.1.1.25, 1.1.1.282
   3-Dehydroshikimate + H+ + NADPH <-> NADP+ + Shikimate  (cytosol)
   Genes: k141_1180_7 or k141_61_1

5. Shikimate kinase, EC 2.7.1.71
   ATP + Shikimate -> ADP + H+ + Shikimate 5-phosphate  (cytosol)
   Genes: k141_1620_2 or k141_286_8 or k141_61_1

6. 3-phosphoshikimate 1-carboxyvinyltransferase, EC 2.5.1.19
   Phosphoenolpyruvate + Shikimate 5-phosphate <-> 5-O-(1-Carboxyvinyl)-3-phosphoshikimate + Phosphate  (cytosol)
   Genes: k141_61_1

7. Chorismate synthase, EC 4.2.3.5
   5-O-(1-Carboxyvinyl)-3-phosphoshikimate -> Chorismate + Phosphate  (cytosol)
   Genes: k141_1206_6

8. Anthranilate synthase, EC 4.1.3.27
   Chorismate + L-Glutamine -> Anthranilate + L-Glutamate + H+ + Pyruvate  (cytosol)
   Genes: k141_1115_5 or k141_1115_6 or (k141_1115_4 and k141_1115_6) or (k141_1115_5 and k141_1115_6)

9. Anthranilate phosphoribosyltransferase, EC 2.4.2.18
   Anthranilate + 5-Phospho-alpha-D-ribose 1-diphosphate -> Diphosphate + N-(5-Phospho-D-ribosyl)anthranilate  (cytosol)
   Genes: k141_1115_4 or k141_1115_5 or k141_1115_6

10. Phosphoribosylanthranilate isomerase (irreversible), EC 5.3.1.24
   N-(5-Phospho-D-ribosyl)anthranilate -> 1-(2-Carboxyphenylamino)-1-deoxy-D-ribulose 5-phosphate  (cytosol)
   Genes: k141_1115_2 or k141_1115_3

11. Indole-3-glycerol-phosphate synthase, EC 4.1.1.48
   1-(2-Carboxyphenylamino)-1-deoxy-D-ribulose 5-phosphate + H+ -> C'-(3-Indolyl)-glycerol 3-phosphate + CO2 + H2O  (cytosol)
   Genes: k141_1115_3 or k141_1115_5

12. Tryptophan synthase (indoleglycerol phosphate), EC 4.2.1.20
   C'-(3-Indolyl)-glycerol 3-phosphate + L-Serine -> Glyceraldehyde 3-phosphate + H2O + L-Tryptophan  (cytosol)
   Genes: k141_1115_1 or k141_1115_7 or (k141_1115_1 and k141_1115_7) or (k141_1115_1 and k141_416_1) or (k141_1115_1 and k141_1115_7 and k141_416_1)

13. Tryptophanase (L-tryptophan), EC 4.1.99.1
   H2O + L-Tryptophan <-> Indole + Ammonium + Pyruvate  (cytosol)
   Genes: k141_191_11

14. Tryptophan synthase (indole), EC 4.2.1.122, 4.2.1.20
   Indole + L-Serine -> H2O + L-Tryptophan  (cytosol)
   Genes: k141_1115_7 or k141_416_1 or (k141_1115_1 and k141_1115_7)

15. Tryptophan synthase (indoleglycerol phosphate), EC 4.1.2.8, 4.2.1.20
   C'-(3-Indolyl)-glycerol 3-phosphate -> Glyceraldehyde 3-phosphate + Indole  (cytosol)
   Genes: k141_1115_1 or k141_1115_7 or (k141_1115_1 and k141_1115_7)

16. Phenylalanine transaminase, EC 2.6.1.1, 2.6.1.5, 2.6.1.57, 2.6.1.9
   2-Oxoglutarate + L-Phenylalanine <-> L-Glutamate + Phenylpyruvate  (cytosol)
   Genes: k141_1003_5 or k141_1007_5 or k141_1257_2 or k141_191_33 or k141_304_14 or k141_369_3 or k141_923_7 or (k141_1534_2 and k141_923_7)

17. Tyrosine transaminase, EC 2.6.1.1, 2.6.1.5, 2.6.1.57, 2.6.1.9
   2-Oxoglutarate + L-Tyrosine <-> 3-(4-Hydroxyphenyl)pyruvate + L-Glutamate  (cytosol)
   Genes: k141_1003_5 or k141_1007_5 or k141_1257_2 or k141_191_33 or k141_369_3 or k141_923_7 or (k141_1534_2 and k141_923_7)

18. Tyrosine transaminase  irreversible, EC 2.6.1.1, 2.6.1.5, 2.6.1.57, 2.6.1.9
   3-(4-Hydroxyphenyl)pyruvate + L-Glutamate -> 2-Oxoglutarate + L-Tyrosine  (cytosol)
   Genes: k141_1003_5 or k141_1007_5 or k141_304_14

19. Chorismate mutase, EC 5.4.99.5
   Chorismate -> Prephenate  (cytosol)
   Genes: k141_369_2 or k141_369_4 or k141_369_5

20. Prephenate dehydrogenase, EC 1.3.1.12
   NAD+ + Prephenate -> 3-(4-Hydroxyphenyl)pyruvate + CO2 + NADH  (cytosol)
   Genes: k141_369_5

21. Prephenate dehydratase, EC 4.2.1.51, 4.2.1.91
   H+ + Prephenate -> CO2 + H2O + Phenylpyruvate  (cytosol)
   Genes: k141_369_2

Genes: k141_1115_4, k141_1115_5, k141_1115_6, k141_369_2, k141_369_4, k141_369_5, k141_1206_6, k141_1620_2, k141_61_1, k141_406_1, k141_610_2, k141_1115_3, k141_1003_5, k141_1007_5, k141_1257_2, k141_191_33, k141_304_14, k141_369_3, k141_923_7, k141_1534_2, k141_1115_2, k141_1180_7, k141_286_8, k141_191_11, k141_1115_1, k141_1115_7, k141_416_1

Subsystem: Tyrosine, Tryptophan, and Phenylalanine Metabolism